SRR9219865.asm1 (Gibbons-Lab/2021_microbiome_course_data): Alternate Carbon and Nitrogen source, D Amino acids Metabolism
Organism: an organism or community that the file does not name
9 reactions and 2 genes.
The model file names no subsystems; reactions are grouped by the subsystem or pathway that their identifiers have in BiGG, VMH, KEGG or MetaCyc, so a group may be only a fragment of its pathway.

1. D Amino acid dehydrogenase  val D (DAAD12)
   FAD + H2O + D Valine + 2 H+ -> 3-Methyl-2-oxobutanoate + FADH2 + Ammonium  (cytosol)
   Genes: k141_88_21

2. D Amino acid dehydrogenase  arg D (DAAD2)
   D-Arginine + FAD + H2O -> 2-Oxoarginine + FADH2 + Ammonium  (cytosol)
   Genes: k141_88_21

3. D Amino acid dehydrogenase  orn D (DAAD5)
   FAD + H2O + D-Ornithine -> 5-Amino-2-oxopentanoate + FADH2 + Ammonium  (cytosol)
   Genes: k141_88_21

4. D Amino acid dehydrogenase  pro D (DAAD7)
   FAD + D-Proline -> 1-Pyrroline-2-carboxylate + FADH2  (cytosol)
   Genes: k141_88_21

5. Delta1 piperideine 2 carboxylate reductase (1P2CBXLR)
   1-Pyrroline-2-carboxylate + 2 H+ + NADPH -> NADP+ + L-Proline  (cytosol)

6. D Amino acid dehydrogenase  ser D (DAAD8)
   FAD + H2O + D-Serine -> FADH2 + Hydroxypyruvate + Ammonium  (cytosol)
   Genes: k141_88_21

7. Cysteine racemase (DLCYSR)
   L-Cysteine <-> D-Cysteine  (cytosol)
   Genes: k141_331_20

8. Methionine racemase (DLMETR)
   L-Methionine <-> D-Methionine  (cytosol)
   Genes: k141_331_20

9. D Amino acid dehydrogenase  D met (DAAD4)
   FAD + H2O + D-Methionine -> 2-keto-4-methylthiobutyrate + FADH2 + Ammonium  (cytosol)
   Genes: k141_88_21